sucrose degradation V (sucrose alpha-glucosidase) in an organism or community that the file does not name
Subsystem of C_acetobutylicum (DriesClose/Validation-PaRMMoSaHN), a genome-scale metabolic model of an organism or community that the file does not name. It holds 11 reactions and 10 genes.

reaction | equation | compartment | EC | gene rule | PMID
rxn00575_c0: sucrose glucohydrolase | H2O + Sucrose => D-Glucose + D-Fructose | cytosol | 3.2.1.26, 3.2.1.48 | BCPNCO_02360 or BCPNCO_05730 or BCPNCO_09155 or BCPNCO_09160 or BCPNCO_11540 or BCPNCO_14795 | -
rxn00627_c0: ATP:D-fructose 1-phosphotransferase | ATP + D-Fructose => H+ + ADP + D-fructose-1-phosphate | cytosol | 2.7.1.3 | - | -
rxn01870_c0: D-Fructose 1-phosphate D-glyceraldehyde-3-phosphate-lyase | D-fructose-1-phosphate <=> Glycerone-phosphate + D-Glyceraldehyde | cytosol | 4.1.2.13, 4.1.2.7 | BCPNCO_04390 or BCPNCO_15090 or BCPNCO_19440 | -
rxn00747_c0: D-glyceraldehyde-3-phosphate aldose-ketose-isomerase | Glyceraldehyde3-phosphate <=> Glycerone-phosphate | cytosol | 5.3.1.1 | BCPNCO_03805 | -
rxn00786_c0: D-fructose-1,6-bisphosphate D-glyceraldehyde-3-phosphate-lyase (glycerone-phosphate-forming) | D-fructose-1,6-bisphosphate <=> Glycerone-phosphate + Glyceraldehyde3-phosphate | cytosol | 4.1.2.13, 4.1.2.7 | BCPNCO_04390 or BCPNCO_15090 or BCPNCO_19440 | -
rxn01334_c0: Sedoheptulose 1,7-bisphosphate D-glyceraldehyde-3-phosphate-lyase | Sedoheptulose 1,7-bisphosphate <=> Glycerone-phosphate + D-Erythrose4-phosphate | cytosol | 4.1.2.13, 4.1.2.7 | BCPNCO_04390 or BCPNCO_15090 or BCPNCO_19440 | -
rxn15116_c0: beta-D-fructose-1,6-bisphosphate D-glyceraldehyde-3-phosphate-lyase (glycerone-phosphate-forming) | 1,6-di-O-phosphonato-beta-D-fructofuranose <=> Glycerone-phosphate + Glyceraldehyde3-phosphate | cytosol | 4.1.2.13, 4.1.2.7 | BCPNCO_04390 or BCPNCO_15090 or BCPNCO_19440 | -
rxn00780_c0: ATP:D-glyceraldehyde 3-phosphotransferase | ATP + D-Glyceraldehyde => H+ + ADP + Glyceraldehyde3-phosphate | cytosol | 2.7.1.28 | - | -
rxn02703_c0: ATP:sedoheptulose 1-phosphotransferase | ATP + Volemulose => ADP + Sedoheptulose 1-phosphate | cytosol | 2.7.1.3 | - | -
rxn15069_c0: sucrose alpha-glucohydrolase | H2O + Sucrose => ALPHA-D-GLUCOSE + FRUCTOSE | cytosol | 3.2.1.26, 3.2.1.48 | BCPNCO_02360 or BCPNCO_09155 or BCPNCO_09160 | -
rxn15430_c0: ATP:sedoheptulose 1-phosphotransferase | ATP + beta-D-Sedoheptulose => ADP + Sedoheptulose 1-phosphate | cytosol | 2.7.1.3 | - | -